One subsystem of reconC (resendislab/Modeling_Heterogeneity_Cancer_Metabolism_MICOM), a genome-scale metabolic model of Homo sapiens: 6 reactions and 5 genes.

reaction | equation | compartment | EC | gene rule | PMID
arginase (m) | water + L-argininium(1+) => Urea + ornithine | mitochondrion | 3.5.3.1 | ARG2 | 9144563
ornithine transaminase reversible (m) | 2-oxoglutarate(2-) + ornithine <=> L-glutamate(1-) + L-glutamic 5-semialdehyde | mitochondrion | 2.6.1.13 | OAT | 9514741
Urea transport via diffusion | Urea [cytoplasm] <=> Urea [mitochondrion] | several | - | AQP9 | 12096044, 16126913, 9733774
Sarcosine dehydrogenase (m) | FAD + sarcosine + (6S)-5,6,7,8-tetrahydrofolate(2-) => FADH2(2-) + glycine + (6R)-5,10-methylenetetrahydrofolate(2-) | mitochondrion | 1.5.99.2 | SARDH | 10444331
L-Glutamine:pyruvate aminotransferase Glutamate metabolism EC:2.6.1.15 | pyruvate + L-glutamine => L-alanine + 2-oxoglutaramate | cytoplasm | 2.6.1.15 | - | 12850267, 1296212, 3003500, 4762917, 4797019, 4822504, 5059882
2-Oxoglutaramate amidohydrolase Glutamate metabolism EC:3.5.1.3 | water + 2-oxoglutaramate => ammonium + 2-oxoglutarate(2-) | cytoplasm | 3.5.1.3 | NIT2 | 3003502, 319948, 4436326, 5114531, 894284

Genes: ARG2, OAT, SARDH, NIT2, AQP9

Subsystem: Urea cycle